Vitamin A metabolism in Enterococcus faecalis ATCC 29200
Subsystem of AGORA2 Enterococcus faecalis ATCC 29200, a genome-scale metabolic model of Enterococcus faecalis ATCC 29200, version 2.01. It holds 4 reactions and 7 genes.

1. Retinol Dehydrogenase (All-Trans) (RDH1), EC 1.1.1.1, 1.1.1.105
   NAD+ + All-trans-Retinol ⇌ H+ + NADH + All-trans-Retinal  (cytosol)
   Genes: UMK_RS11765 or WP_002386249.1 or UMK_RS08340 or WP_002357501.1

2. Retinol Isomerase (11-Cis) (RETI1), EC 5.2.1.7
   All-trans-Retinol ⇌ 11-cis-retinol  (cytosol)
   Genes: WP_002357096.1

3. Long-Chain-Alcohol O-Fatty-Acyltransferase (HMR_6671), EC 2.3.1.75, 2.3.1.76, 2.3.1.135
   Palmitoyl-CoA (n-C16:0CoA) + 11-cis-retinol ⇌ 11-Cis-Retinyl-Palmitate + CoA  (cytosol)
   Genes: WP_002355836.1 or UMK_RS08585

4. Acyl-CoA:retinol O-acyltransferase (RTNLAT)
   Acyl coenzyme A + All-trans-Retinol ⇌ Retinyl Ester + CoA + H+  (cytosol)
   Genes: WP_002355836.1 or UMK_RS08585